KBase model GCF_000007625.1: Porphyrin and chlorophyll metabolism
Organism: Clostridium tetani E88
33 reactions and 22 genes.
The model file names no subsystems; reactions are grouped by the subsystem or pathway that their identifiers have in BiGG, VMH, KEGG or MetaCyc, so a group may be only a fragment of its pathway.

1. S-Adenosyl-L-methionine:precorrin-4 C20-methyltransferase, EC 2.1.1.130
   S-Adenosyl-L-methionine + Precorrin 2 <=> S-Adenosyl-homocysteine + H+ + Precorrin 3A  (cytosol)
   Genes: CTC_RS03670

2. cobalt-precorrin-4 methyltransferase, EC 2.1.1.133
   S-Adenosyl-L-methionine + Cobalt-precorrin 4 <=> S-Adenosyl-homocysteine + H+ + Cobalt-precorrin 5  (cytosol)
   Genes: cobM [CTC_RS03675]

3. S-adenosyl-L-methionine:precorrin-4 C11 methyltransferase, EC 2.1.1.133
   S-Adenosyl-L-methionine + Precorrin 4 <=> S-Adenosyl-homocysteine + H+ + Precorrin 5  (cytosol)
   Genes: cobM [CTC_RS03675]

4. S-Adenosyl-L-methionine:precorrin-3B C17-methyltransferase, EC 2.1.1.131
   S-Adenosyl-L-methionine + Precorrin 3B <=> S-Adenosyl-homocysteine + 2 H+ + Precorrin 4  (cytosol)
   Genes: cobJ [CTC_RS03685]

5. precorrin-3B C17-methyltransferase, EC 2.1.1.131
   S-Adenosyl-L-methionine + Cobalt-precorrin 3 <=> S-Adenosyl-homocysteine + Cobalt-precorrin 4  (cytosol)
   Genes: cobJ [CTC_RS03685]

6. ATP:cob(I)yrinic acid-a,c-diamide Cobeta-adenosyltransferase, EC 2.5.1.17
   ATP + H+ + Cob(I)yrinate diamide <=> Triphosphate + Adenosyl cobyrinate diamide  (cytosol)
   Genes: cobO [CTC_RS03720] and CTC_RS03710

7. ATP:cobinamide Cobeta-adenosyltransferase, EC 2.5.1.17
   ATP + H+ + Cobinamide <=> Triphosphate + Adenosyl cobinamide  (cytosol)
   Genes: cobO [CTC_RS03720] and CTC_RS03710

8. Adenosyl cobinamide kinase, EC 2.7.1.156
   ATP + Adenosyl cobinamide <=> ADP + H+ + Adenosyl cobinamide phosphate  (cytosol)
   Genes: cobU [CTC_RS03575]

9. adenosylcobyric acid:(R)-1-aminopropan-2-yl phosphate ligase, EC 6.3.1.10
   ATP + (R)-1-Aminopropan-2-yl phosphate + Adenosylcobyric acid <=> ADP + Phosphate + H+ + Adenosyl cobinamide phosphate  (cytosol)
   Genes: cbiB [CTC_RS03590]

10. Adenosyl cobinamide phosphate guanyltransferase, EC 2.7.7.62
   GTP + Adenosyl cobinamide phosphate <=> PPi + H+ + Adenosylcobinamide-GDP  (cytosol)
   Genes: cobU [CTC_RS03575]

11. Adenosylcobalamin 5'-phosphate synthase, EC 2.7.8.26
   alpha-Ribazole + Adenosylcobinamide-GDP <=> H+ + GMP + Calomide  (cytosol)
   Genes: cobS [CTC_RS03580]

12. rxn04413, EC 2.7.1.156
   GTP + Adenosyl cobinamide <=> GDP + H+ + Adenosyl cobinamide phosphate  (cytosol)
   Genes: cobU [CTC_RS03575]

13. adenosylcobyric acid:(R)-1-aminopropan-2-ol ligase (ADP-forming), EC 6.3.1.10
   ATP + 1-Aminopropan-2-ol + Adenosylcobyric acid <=> ADP + Phosphate + H+ + Adenosyl cobinamide  (cytosol)
   Genes: cbiB [CTC_RS03590]

14. adenosylcobyric acid synthase (glutamine-hydrolysing), EC 6.3.5.10
   4 H2O + 4 ATP + 4 L-Glutamine + Adenosyl cobyrinate diamide <=> 4 ADP + 4 Phosphate + 4 L-Glutamate + 4 H+ + Adenosylcobyric acid  (cytosol)
   Genes: CTC_RS03585

15. L-Glutamate:tRNA(Glu) ligase (AMP-forming), EC 6.1.1.17, 6.1.1.24
   ATP + L-Glutamate + tRNA-Glu => PPi + AMP + H+ + L-Glutamyl-tRNA-Glu  (cytosol)
   Genes: gltX [CTC_RS04915]

16. L-glutamate-semialdehyde: NADP+ oxidoreductase(L-glutamyl-tRNA(Glu)-forming), EC 1.2.1.70
   NADPH + H+ + L-Glutamyl-tRNA-Glu <=> NADP + L-Glutamate1-semialdehyde + tRNA-Glu  (cytosol)
   Genes: hemA [CTC_RS03615]

17. (S)-4-Amino-5-oxopentanoate 4,5-aminomutase, EC 5.4.3.8
   5-Aminolevulinate <=> L-Glutamate1-semialdehyde  (cytosol)
   Genes: hemL [CTC_RS03640]

18. 5-aminolevulinate hydro-lyase (adding 5-aminolevulinate and cyclizing; porphobilinogen-forming), EC 4.2.1.24
   2 5-Aminolevulinate => 2 H2O + H+ + Porphobilinogen  (cytosol)
   Genes: hemB [CTC_RS03635]

19. porphobilinogen:(4-[2-carboxyethyl]-3-[carboxymethyl]pyrrol-2-yl)methyltransferase (hydrolysing), EC 2.5.1.61, 4.3.1.8
   H2O + 4 Porphobilinogen => 4 NH3 + Hydroxymethylbilane  (cytosol)
   Genes: hemC [CTC_RS03625]

20. Hydroxymethylbilane hydro-lyase(cyclizing), EC 4.2.1.75
   Hydroxymethylbilane <=> H2O + UroporphyrinogenIII  (cytosol)
   Genes: cobA [CTC_RS03630]

21. Uroporphyrinogen-III carboxy-lyase, EC 4.1.1.37
   4 H+ + UroporphyrinogenIII => 4 CO2 + CoproporphyrinogenIII  (cytosol)

22. Coproporphyrinogen:oxygen oxidoreductase(decarboxylating), EC 1.3.3.3
   O2 + 2 H+ + CoproporphyrinogenIII <=> 2 H2O + 2 CO2 + ProtoporphyrinogenIX  (cytosol)
   Genes: hemW [CTC_RS10435]

23. Protoporphyrinogen-IX:oxygen oxidoreductase, EC 1.3.3.4
   3 O2 + 2 ProtoporphyrinogenIX => 6 H2O + 2 Protoporphyrin  (cytosol)

24. protoheme ferro-lyase (protoporphyrin-forming), EC 4.99.1.1
   Protoporphyrin + Fe2+ => Heme + 2 H+  (cytosol)

25. L-threonine-O-3-phosphate carboxy-lyase, EC 4.1.1.81
   H+ + L-Threonine phosphate => CO2 + (R)-1-Aminopropan-2-yl phosphate  (cytosol)
   Genes: CTC_RS03595

26. precorrin-8X methylmutase, EC 5.4.1.2, 5.4.99.60
   2 H+ + Cobalt-precorrin 8 <=> Cobyrinate  (cytosol)
   Genes: CTC_RS03650

27. Nicotinate-nucleotide:dimethylbenzimidazole phospho-D-ribosyltransferase, EC 2.4.2.21
   Nicotinate ribonucleotide + Dimethylbenzimidazole <=> H+ + Niacin + alpha-Ribazole 5'-phosphate  (cytosol)
   Genes: cobT [CTC_RS11755]

28. alpha-ribazole 5-phosphate phosphatase, EC 3.1.3.73
   H2O + alpha-Ribazole 5'-phosphate => Phosphate + alpha-Ribazole  (cytosol)
   Genes: cobC [CTC_RS03570]

29. S-Adenosyl-L-methionine:uroporphyrin-III C-methyltransferase, EC 4.99.1.4
   2 H+ + Siroheme <=> Sirohydrochlorin + Fe2+  (cytosol)
   Genes: CTC_RS03705

30. sirohydrochlorin cobalt-lyase, EC 4.99.1.3
   Co2+ + Sirohydrochlorin <=> 2 H+ + Cobalt-precorrin 2  (cytosol)
   Genes: CTC_RS03705

31. Fe(II):oxygen oxidoreductase, EC 1.16.3.1
   O2 + 4 H+ + 4 Fe2+ <=> 2 H2O + 4 fe3  (cytosol)
   Genes: CTC_RS05445

32. Precorrin 8X 11,12-methylmutase, EC 5.4.1.2, 5.4.99.61
   3 H+ + Precorrin 8 <=> Hydrogenobyrinate  (cytosol)
   Genes: CTC_RS03650

33. S-Adenosyl-L-methionine:uroporphyrin-III C-methyltransferase, EC 1.3.1.76
   NAD + Precorrin 2 => NADH + 2 H+ + Sirohydrochlorin  (cytosol)